De Novo Triacylglycerol Biosynthesis TG(i-21:0/a-13:0/i-16:0) (SMP0104083, PW105123)

Organism: Mus musculus
Category: Metabolic

Description
A triglyceride (TG, triacylglycerol, TAG, or triacylglyceride) is an ester derived from glycerol and three fatty acids. Triglycerides are the main constituents of body fat in humans and other animals, as well as vegetable fat. They are also present in the blood to enable the bidirectional transference of adipose fat and blood glucose from the liver, and are a major component of human skin oils (Wikipedia). De novo biosynthesis of triglycerides is also known as the phosphatidic acid pathway, and it is mainly associated with the liver and adipose tissue. All membrane-localized enzymes are coloured dark green in the image. First, dihydroxyacetone phosphate (or glycerone phosphate) from glycolysis is used by the cytosolic enzyme glycerol-3-phosphate dehydrogenase [NAD(+)] to synthesize sn-glycerol 3-phosphate. Second, the mitochondrial outer membrane enzyme glycerol-3-phosphate acyltransferase esterifies an acyl-group to the sn-1 position of sn-glycerol 3-phosphate to form 1-acyl-sn-glycerol 3-phosphate (lysophosphatidic acid or LPA). The next three steps are localized to the endoplasmic reticulum membrane. The enzyme 1-acyl-sn-glycerol-3-phosphate acyltransferase converts LPA into phosphatidic acid (1,2-diacyl-sn-glycerol 3-phosphate) by esterifying an acyl-group to the sn-2 position of the glycerol backbone. Next, magnesium-dependent phosphatidate phosphatase catalyzes the conversion of phosphatidic acid into diacylglycerol. Last, the enzyme diacylglycerol O-acyltransferase synthesizes triacylglycerol from diacylglycerol and a fatty acyl-CoA.

Steps
1. NADH + Dihydroxyacetone phosphate + Hydrogen Ion => NAD + Glycerol 3-phosphate; enzyme: Glycerol-3-phosphate dehydrogenase [NAD(+)], cytoplasmic (Gpd1)
2. Isoheneicosanoyl-CoA + Glycerol 3-phosphate => Coenzyme A + LPA(i-21:0/0:0); enzyme: Glycerol-3-phosphate acyltransferase 1, mitochondrial (Gpam)
3. Transport: LPA(i-21:0/0:0) [Mitochondrial Outer Membrane] => LPA(i-21:0/0:0) [Endoplasmic Reticulum Membrane]
4. Anteisotridecanoyl-CoA + LPA(i-21:0/0:0) => Coenzyme A + PA(i-21:0/a-13:0); enzyme: 1-acyl-sn-glycerol-3-phosphate acyltransferase beta (Agpat2)
5. Water + PA(i-21:0/a-13:0) => DG(i-21:0/a-13:0/0:0) + Phosphate; enzyme: Phosphatidate phosphatase LPIN1 (Lpin1)
6. DG(i-21:0/a-13:0/0:0) + Isohexadecanoyl-CoA => Coenzyme A + TG(i-21:0/a-13:0/i-16:0); enzyme: Diacylglycerol O-acyltransferase 1 (Dgat1)

Linked pathways
Glycolysis via Dihydroxyacetone phosphate

Proteins
Diacylglycerol O-acyltransferase 1 (Dgat1, Q9Z2A7); Glycerol-3-phosphate acyltransferase 1, mitochondrial (Gpam, Q61586); Phosphatidate phosphatase LPIN1 (Lpin1, Q91ZP3); 1-acyl-sn-glycerol-3-phosphate acyltransferase beta (Agpat2, Q8K3K7); Glycerol-3-phosphate dehydrogenase [NAD(+)], cytoplasmic (Gpd1, P13707)

Metabolites
Anteisotridecanoyl-CoA; Coenzyme A; DG(i-21:0/a-13:0/0:0); Dihydroxyacetone phosphate; Glycerol 3-phosphate; Hydrogen Ion; Isoheneicosanoyl-CoA; Isohexadecanoyl-CoA; LPA(i-21:0/0:0); NAD; NADH; PA(i-21:0/a-13:0); Phosphate; TG(i-21:0/a-13:0/i-16:0); Water